Pathway: Carbon metabolism - Corynebacterium belfantii
KEGG pathway cbel01200
Organism: Corynebacterium belfantii (Prokaryotes > Bacteria > Actinomycetota > Corynebacterium)
Genes are placed on KEGG's reference pathway by orthology. The organism may not use every step.
Class: Pathway map

Pentose phosphate pathway (Pentose phosphate cycle) (module M00004, complete in this genome)
(1) beta-D-Glucose 6-phosphate => D-Glucono-1,5-lactone 6-phosphate. beta-D-Glucose 6-phosphate + NADP+ <=> D-Glucono-1,5-lactone 6-phosphate + NADPH + H+ (R02736, EC 1.1.1.363, 1.1.1.49). Catalysed by glucose-6-phosphate 1-dehydrogenase: zwf (ABMV07_07295). Alternatively: beta-D-Glucose 6-phosphate + NAD+ <=> D-Glucono-1,5-lactone 6-phosphate + NADH + H+ (R10907, EC 1.1.1.363). Catalysed by glucose-6-phosphate 1-dehydrogenase: zwf.
(2) D-Glucono-1,5-lactone 6-phosphate => 6-Phospho-D-gluconate. D-Glucono-1,5-lactone 6-phosphate + H2O <=> 6-Phospho-D-gluconate (R02035, EC 3.1.1.31). Catalysed by 6-phosphogluconolactonase: pgl (ABMV07_07305).
(3) 6-Phospho-D-gluconate => D-Ribulose 5-phosphate. 6-Phospho-D-gluconate + NADP+ <=> D-Ribulose 5-phosphate + CO2 + NADPH + H+ (R01528, EC 1.1.1.44). Catalysed by 6-phosphogluconate dehydrogenase: gndA (ABMV07_06820). Alternatively: 6-Phospho-D-gluconate + NAD+ <=> D-Ribulose 5-phosphate + CO2 + NADH + H+ (R10221, EC 1.1.1.343). Catalysed by 6-phosphogluconate dehydrogenase: gndA.
(4) D-Ribulose 5-phosphate <=> D-Xylulose 5-phosphate (R01529, EC 5.1.3.1). Catalysed by ribulose-phosphate 3-epimerase: rpe (ABMV07_07375).
(5) From the product of step 3: D-Ribulose 5-phosphate <=> D-Ribose 5-phosphate. D-Ribose 5-phosphate <=> D-Ribulose 5-phosphate (R01056, EC 5.3.1.6). Catalysed by ribose 5-phosphate isomerase B: ABMV07_10330.
(6) D-Ribose 5-phosphate + D-Xylulose 5-phosphate <=> Sedoheptulose 7-phosphate + D-Glyceraldehyde 3-phosphate. Sedoheptulose 7-phosphate + D-Glyceraldehyde 3-phosphate <=> D-Ribose 5-phosphate + D-Xylulose 5-phosphate (R01641, EC 2.2.1.1). Catalysed by transketolase: tkt (ABMV07_07285).
(7) Sedoheptulose 7-phosphate + D-Glyceraldehyde 3-phosphate <=> D-Erythrose 4-phosphate + D-Fructose 6-phosphate (R08575, EC 2.2.1.2). Catalysed by transaldolase: tal (ABMV07_07290).
(8) D-Erythrose 4-phosphate + D-Xylulose 5-phosphate <=> D-Fructose 6-phosphate + D-Glyceraldehyde 3-phosphate. D-Fructose 6-phosphate + D-Glyceraldehyde 3-phosphate <=> D-Erythrose 4-phosphate + D-Xylulose 5-phosphate (R01067, EC 2.2.1.1). Catalysed by transketolase: tkt.
(9) D-Fructose 6-phosphate <=> alpha-D-Glucose 6-phosphate. alpha-D-Glucose 6-phosphate <=> D-Fructose 6-phosphate (R13199, EC 5.3.1.9). Catalysed by glucose-6-phosphate isomerase: pgi (ABMV07_04650).
(10) alpha-D-Glucose 6-phosphate <=> beta-D-Glucose 6-phosphate (R02739, EC 5.3.1.9). Catalysed by glucose-6-phosphate isomerase: pgi.

Glycolysis (Embden-Meyerhof pathway), glucose => pyruvate (module M00001, complete in this genome)
(1) alpha-D-Glucose => alpha-D-Glucose 6-phosphate. ATP + alpha-D-Glucose <=> ADP + alpha-D-Glucose 6-phosphate (R01786, EC 2.7.1.2). Catalysed by glucokinase: ABMV07_02600, ABMV07_09060. Alternatively: Polyphosphate + alpha-D-Glucose <=> Polyphosphate + alpha-D-Glucose 6-phosphate (R02189, EC 2.7.1.63). Catalysed by polyphosphate glucokinase: ppgK (ABMV07_07955).
(2) alpha-D-Glucose 6-phosphate <=> D-Fructose 6-phosphate. Reaction R13199 (pgi), as in step 9 of module M00004.
(3) D-Fructose 6-phosphate => D-Fructose 1,6-bisphosphate. ATP + D-Fructose 6-phosphate <=> ADP + D-Fructose 1,6-bisphosphate (R00756, EC 2.7.1.11). Catalysed by ATP-dependent phosphofructokinase / diphosphate-dependent phosphofructokinase: ABMV07_06040.
(4) D-Fructose 1,6-bisphosphate <=> Glycerone phosphate + D-Glyceraldehyde 3-phosphate (R01068, EC 4.1.2.13). Catalysed by fructose-bisphosphate aldolase, class II: fbaA (ABMV07_11895).
(5) Glycerone phosphate <=> D-Glyceraldehyde 3-phosphate. D-Glyceraldehyde 3-phosphate <=> Glycerone phosphate (R01015, EC 5.3.1.1). Catalysed by triosephosphate isomerase (TIM): tpiA (ABMV07_07315).
(6) D-Glyceraldehyde 3-phosphate <=> 3-Phospho-D-glyceroyl phosphate. D-Glyceraldehyde 3-phosphate + Orthophosphate + NAD+ <=> 3-Phospho-D-glyceroyl phosphate + NADH + H+ (R01061, EC 1.2.1.12). Catalysed by glyceraldehyde 3-phosphate dehydrogenase (phosphorylating): ABMV07_04920, gap (ABMV07_07325).
(7) 3-Phospho-D-glyceroyl phosphate <=> 3-Phospho-D-glycerate. ATP + 3-Phospho-D-glycerate <=> ADP + 3-Phospho-D-glyceroyl phosphate (R01512, EC 2.7.2.3). Catalysed by phosphoglycerate kinase: ABMV07_07320.
(8) 3-Phospho-D-glycerate <=> 2-Phospho-D-glycerate. 2-Phospho-D-glycerate <=> 3-Phospho-D-glycerate (R01518, EC 5.4.2.11). Catalysed by 2,3-bisphosphoglycerate-dependent phosphoglycerate mutase: ABMV07_01885.
(9) 2-Phospho-D-glycerate <=> Phosphoenolpyruvate. 2-Phospho-D-glycerate <=> Phosphoenolpyruvate + H2O (R00658, EC 4.2.1.11). Catalysed by enolase 1/2/3: eno (ABMV07_05055).
(10) Phosphoenolpyruvate => Pyruvate. ATP + Pyruvate <=> ADP + Phosphoenolpyruvate (R00200, EC 2.7.1.40). Catalysed by pyruvate kinase: pyk (ABMV07_08730).

Citrate cycle (TCA cycle, Krebs cycle) (module M00009, complete in this genome)
(1) Acetyl-CoA + Oxaloacetate <=> Citrate. Citrate + CoA <=> Acetyl-CoA + H2O + Oxaloacetate (R00351, EC 2.3.3.1). Catalysed by citrate synthase: ABMV07_04540.
(2) Citrate => Isocitrate. Citrate <=> cis-Aconitate + H2O (R01325, EC 4.2.1.3). Catalysed by aconitate hydratase A / 2-methylisocitrate dehydratase: can (ABMV07_07195). Then: Isocitrate <=> cis-Aconitate + H2O (R01900, EC 4.2.1.3). Catalysed by aconitate hydratase A / 2-methylisocitrate dehydratase: can. Alternatively: Citrate <=> Isocitrate (R01324, EC 4.2.1.3). Catalysed by aconitate hydratase A / 2-methylisocitrate dehydratase: can.
(3) Isocitrate => 2-Oxoglutarate. Isocitrate + NADP+ <=> Oxalosuccinate + NADPH + H+ (R01899, EC 1.1.1.42). Catalysed by isocitrate dehydrogenase: ABMV07_03195. Then: Oxalosuccinate <=> 2-Oxoglutarate + CO2 (R00268, EC 1.1.1.42). Catalysed by isocitrate dehydrogenase: ABMV07_03195. Alternatively: Isocitrate + NADP+ <=> 2-Oxoglutarate + CO2 + NADPH + H+ (R00267, EC 1.1.1.42). Catalysed by isocitrate dehydrogenase: ABMV07_03195.
(4) 2-Oxoglutarate + Enzyme N6-(lipoyl)lysine => [Dihydrolipoyllysine-residue succinyltransferase] S-succinyldihydrolipoyllysine. 2-Oxoglutarate + Thiamin diphosphate <=> 3-Carboxy-1-hydroxypropyl-ThPP + CO2 (R00621, EC 1.2.4.2). Catalysed by multifunctional 2-oxoglutarate metabolism enzyme: ABMV07_05480. Then: 3-Carboxy-1-hydroxypropyl-ThPP + Enzyme N6-(lipoyl)lysine <=> [Dihydrolipoyllysine-residue succinyltransferase] S-succinyldihydrolipoyllysine + Thiamin diphosphate (R03316, EC 1.2.4.2). Catalysed by multifunctional 2-oxoglutarate metabolism enzyme: ABMV07_05480. Alternatively: 2-Oxoglutarate + Enzyme N6-(lipoyl)lysine <=> [Dihydrolipoyllysine-residue succinyltransferase] S-succinyldihydrolipoyllysine + CO2 (R01700, EC 1.2.4.2). Catalysed by multifunctional 2-oxoglutarate metabolism enzyme: ABMV07_05480.
(5) [Dihydrolipoyllysine-residue succinyltransferase] S-succinyldihydrolipoyllysine => Succinyl-CoA + Enzyme N6-(dihydrolipoyl)lysine. Succinyl-CoA + Enzyme N6-(dihydrolipoyl)lysine <=> CoA + [Dihydrolipoyllysine-residue succinyltransferase] S-succinyldihydrolipoyllysine (R02570, EC 2.3.1.61). Catalysed by multifunctional 2-oxoglutarate metabolism enzyme: ABMV07_05480.
(6) Enzyme N6-(dihydrolipoyl)lysine => Enzyme N6-(lipoyl)lysine. Enzyme N6-(dihydrolipoyl)lysine + NAD+ <=> Enzyme N6-(lipoyl)lysine + NADH + H+ (R07618, EC 1.8.1.4). Catalysed by dihydrolipoyl dehydrogenase: lpdA (ABMV07_01785).
(7) Succinyl-CoA <=> Succinate. Succinyl-CoA + Acetate <=> Acetyl-CoA + Succinate (R10343, EC 2.8.3.18). Catalysed by succinyl-CoA:acetate CoA-transferase: ABMV07_10975.
(8) Succinate <=> Fumarate. Quinone + Succinate <=> Hydroquinone + Fumarate (R02164, EC 1.3.5.1). Catalysed by succinate dehydrogenase flavoprotein subunit: ABMV07_01800; succinate dehydrogenase iron-sulfur subunit: ABMV07_01805; succinate dehydrogenase cytochrome b subunit: ABMV07_01795.
(9) Fumarate <=> (S)-Malate. (S)-Malate <=> Fumarate + H2O (R01082, EC 4.2.1.2). Catalysed by fumarate hydratase, class II: ABMV07_05160.
(10) (S)-Malate => Oxaloacetate. (S)-Malate + NAD+ <=> Oxaloacetate + NADH + H+ (R00342, EC 1.1.1.37). Catalysed by malate dehydrogenase: ABMV07_10275. Alternatively: (S)-Malate + Quinone <=> Oxaloacetate + Hydroquinone (R00361, EC 1.1.5.4). Catalysed by malate dehydrogenase (quinone): mqo (ABMV07_08475).

Serine biosynthesis, glycerate-3P => serine (module M00020, complete in this genome)
(1) 3-Phospho-D-glycerate => 3-Phosphonooxypyruvate. 3-Phospho-D-glycerate + NAD+ <=> 3-Phosphonooxypyruvate + NADH + H+ (R01513, EC 1.1.1.95). Catalysed by D-3-phosphoglycerate dehydrogenase / 2-oxoglutarate reductase: serA (ABMV07_06125).
(2) 3-Phosphonooxypyruvate => O-Phospho-L-serine. O-Phospho-L-serine + 2-Oxoglutarate <=> 3-Phosphonooxypyruvate + L-Glutamate (R04173, EC 2.6.1.52). Catalysed by phosphoserine aminotransferase: serC (ABMV07_04535).
(3) O-Phospho-L-serine => L-Serine. O-Phospho-L-serine + H2O <=> L-Serine + Orthophosphate (R00582, EC 3.1.3.3). Catalysed by phosphoserine phosphatase: serB (ABMV07_10705).

Propanoyl-CoA metabolism, propanoyl-CoA => succinyl-CoA (module M00741, complete in this genome)
(1) Propanoyl-CoA => (S)-Methylmalonyl-CoA. ATP + Propanoyl-CoA + HCO3- <=> ADP + Orthophosphate + (S)-Methylmalonyl-CoA (R01859, EC 6.4.1.3). Catalysed by acetyl-CoA/propionyl-CoA/long-chain acyl-CoA carboxylase, biotin carboxylase, biotin carboxyl carrier protein: ABMV07_03285; propionyl-CoA/long-chain acyl-CoA carboxylase carboxyl transferase subunit: ABMV07_03330, ABMV07_03340; acyl-CoA carboxylase epsilon subunit: ABMV07_03325.
(2) (S)-Methylmalonyl-CoA => (R)-Methylmalonyl-CoA. (R)-Methylmalonyl-CoA <=> (S)-Methylmalonyl-CoA (R02765, EC 5.1.99.1). Catalysed by methylmalonyl-CoA/ethylmalonyl-CoA epimerase: mce (ABMV07_05780).
(3) (R)-Methylmalonyl-CoA <=> Succinyl-CoA (R00833, EC 5.4.99.2). Catalysed by methylmalonyl-CoA mutase: scpA (ABMV07_07135), ABMV07_07140.

Cysteine biosynthesis, serine => cysteine (module M00021, complete in this genome)
(1) L-Serine => O-Acetyl-L-serine. L-Serine + Acetyl-CoA <=> O-Acetyl-L-serine + CoA (R00586, EC 2.3.1.30). Catalysed by serine O-acetyltransferase: epsC (ABMV07_10850).
(2) O-Acetyl-L-serine + Hydrogen sulfide => L-Cysteine. O-Acetyl-L-serine + Hydrogen sulfide <=> L-Cysteine + Acetate (R00897, EC 2.5.1.47). Catalysed by cysteine synthase: cysK (ABMV07_10845).

Phosphate acetyltransferase-acetate kinase pathway, acetyl-CoA => acetate (module M00579, complete in this genome)
(1) Acetyl-CoA <=> Acetyl phosphate. Acetyl-CoA + Orthophosphate <=> CoA + Acetyl phosphate (R00230, EC 2.3.1.8). Catalysed by phosphate acetyltransferase: pta (ABMV07_11750).
(2) Acetyl phosphate <=> Acetate. ATP + Acetate <=> ADP + Acetyl phosphate (R00315, EC 2.7.2.1). Catalysed by acetate kinase: ABMV07_11745.

Reductive pentose phosphate cycle (Calvin cycle) (module M00165, partly present)
(1) CO2 + D-Ribulose 1,5-bisphosphate => 3-Phospho-D-glycerate. Reaction R00024. No gene is listed for this step.
(2) 3-Phospho-D-glycerate <=> 3-Phospho-D-glyceroyl phosphate. Reaction R01512 (ABMV07_07320), as in step 7 of module M00001.
(3) 3-Phospho-D-glyceroyl phosphate <=> D-Glyceraldehyde 3-phosphate. Reaction R01061 (ABMV07_04920, gap), as in step 6 of module M00001.
(4) D-Glyceraldehyde 3-phosphate <=> Glycerone phosphate. Reaction R01015 (tpiA), as in step 5 of module M00001.
(5) D-Glyceraldehyde 3-phosphate + Glycerone phosphate <=> D-Fructose 1,6-bisphosphate. Reaction R01068 (fbaA), as in step 4 of module M00001.
(6) D-Fructose 1,6-bisphosphate => D-Fructose 6-phosphate. D-Fructose 1,6-bisphosphate + H2O <=> D-Fructose 6-phosphate + Orthophosphate (R00762, EC 3.1.3.11). Catalysed by fructose-1,6-bisphosphatase II: glpX (ABMV07_05165).
(7) D-Fructose 6-phosphate + D-Glyceraldehyde 3-phosphate <=> D-Erythrose 4-phosphate + D-Xylulose 5-phosphate. Reaction R01067 (tkt), as in step 8 of module M00004.
(8) D-Erythrose 4-phosphate + Glycerone phosphate => Sedoheptulose 1,7-bisphosphate. Sedoheptulose 1,7-bisphosphate <=> Glycerone phosphate + D-Erythrose 4-phosphate (R01829, EC 4.1.2.13). Catalysed by fructose-bisphosphate aldolase, class II: fbaA.
(9) From the product of step 7: D-Erythrose 4-phosphate + D-Fructose 6-phosphate <=> Sedoheptulose 7-phosphate + D-Glyceraldehyde 3-phosphate. Reaction R08575 (tal), as in step 7 of module M00004.
(10) From the product of step 8: Sedoheptulose 1,7-bisphosphate => Sedoheptulose 7-phosphate. Reaction R01845. No gene is listed for this step.
(11) Sedoheptulose 7-phosphate + D-Glyceraldehyde 3-phosphate <=> D-Ribose 5-phosphate + D-Xylulose 5-phosphate. Reaction R01641 (tkt), as in step 6 of module M00004.
(12) D-Ribose 5-phosphate <=> D-Ribulose 5-phosphate. Reaction R01056 (ABMV07_10330), as in step 5 of module M00004.
(13) From the product of step 11: D-Xylulose 5-phosphate <=> D-Ribulose 5-phosphate. Reaction R01529 (rpe), as in step 4 of module M00004.
(14) D-Ribulose 5-phosphate => D-Ribulose 1,5-bisphosphate. Reaction R01523. No gene is listed for this step.

Further reactions
  Acetyl-CoA => Malonyl-CoA. ATP + Acetyl-CoA + HCO3- <=> ADP + Orthophosphate + Malonyl-CoA (R00742, EC 6.4.1.2). Catalysed by acetyl-CoA/propionyl-CoA/long-chain acyl-CoA carboxylase, biotin carboxylase, biotin carboxyl carrier protein: ABMV07_03285.
  Phosphoenolpyruvate => Oxaloacetate. Orthophosphate + Oxaloacetate <=> H2O + Phosphoenolpyruvate + CO2 (R00345, EC 4.1.1.31). Catalysed by phosphoenolpyruvate carboxylase: ppc (ABMV07_06250).
  (2S)-Ethylmalonyl-CoA <=> (2R)-Ethylmalonyl-CoA (R09979, EC 5.1.99.1). Catalysed by methylmalonyl-CoA/ethylmalonyl-CoA epimerase: mce.
  Pyruvate => Oxaloacetate. ATP + Pyruvate + HCO3- <=> ADP + Orthophosphate + Oxaloacetate (R00344, EC 6.4.1.1). Catalysed by pyruvate carboxylase: ABMV07_03270.
  Hydrogen peroxide => Oxygen. 2 Hydrogen peroxide <=> Oxygen + 2 H2O (R00009, EC 1.11.1.6). Catalysed by catalase: ABMV07_01295.
  Glycine => L-Serine. 5,10-Methylenetetrahydrofolate + Glycine + H2O <=> Tetrahydrofolate + L-Serine (R00945, EC 2.1.2.1). Catalysed by glycine hydroxymethyltransferase: glyA (ABMV07_05130).
  Glycine => Ammonia. Glycine + Tetrahydrofolate + NAD+ <=> 5,10-Methylenetetrahydrofolate + Ammonia + CO2 + NADH + H+ (R01221, EC 1.4.1.27). Catalysed by dihydrolipoyl dehydrogenase: lpdA.
  Formate + Tetrahydrofolate => 10-Formyltetrahydrofolate. Tetrahydrofolate + Formate + ATP <=> ADP + Orthophosphate + 10-Formyltetrahydrofolate (R00943, EC 6.3.4.3). Catalysed by formate--tetrahydrofolate ligase: ABMV07_07010.
  10-Formyltetrahydrofolate => 5,10-Methenyltetrahydrofolate. 5,10-Methenyltetrahydrofolate + H2O <=> 10-Formyltetrahydrofolate + H+ (R01655, EC 3.5.4.9). Catalysed by methylenetetrahydrofolate dehydrogenase (NADP+) / methenyltetrahydrofolate cyclohydrolase: ABMV07_03100.
  5,10-Methenyltetrahydrofolate => 5,10-Methylenetetrahydrofolate. 5,10-Methylenetetrahydrofolate + NADP+ <=> 5,10-Methenyltetrahydrofolate + NADPH (R01220, EC 1.5.1.5). Catalysed by methylenetetrahydrofolate dehydrogenase (NADP+) / methenyltetrahydrofolate cyclohydrolase: ABMV07_03100.
  5,10-Methylenetetrahydrofolate => 5-Methyltetrahydrofolate. 5-Methyltetrahydrofolate + NAD+ <=> 5,10-Methylenetetrahydrofolate + NADH + H+ (R07168, EC 1.5.1.54). Catalysed by methylenetetrahydrofolate reductase (NADH): ABMV07_09015.
  Dihydrolipoylprotein => Lipoylprotein. Dihydrolipoylprotein + NAD+ <=> Lipoylprotein + NADH + H+ (R03815, EC 1.8.1.4). Catalysed by dihydrolipoyl dehydrogenase: lpdA.
  D-Ribose 5-phosphate <=> 5-Phospho-alpha-D-ribose 1-diphosphate. ATP + D-Ribose 5-phosphate <=> AMP + 5-Phospho-alpha-D-ribose 1-diphosphate (R01049, EC 2.7.6.1). Catalysed by ribose-phosphate pyrophosphokinase: ABMV07_04975.
  (Z)-But-2-ene-1,2,3-tricarboxylate <=> (2S,3R)-3-Hydroxybutane-1,2,3-tricarboxylate. (2S,3R)-3-Hydroxybutane-1,2,3-tricarboxylate <=> (Z)-But-2-ene-1,2,3-tricarboxylate + H2O (R04425, EC 4.2.1.99). Catalysed by aconitate hydratase A / 2-methylisocitrate dehydratase: can.
  Pyruvate => Acetyl-CoA. Pyruvate + CoA + NAD+ <=> Acetyl-CoA + CO2 + NADH + H+ (R00209, EC 1.2.1.104). Catalysed by pyruvate dehydrogenase E1 component: aceE (ABMV07_09375); dihydrolipoyl dehydrogenase: lpdA; pyruvate dehydrogenase E2 component (dihydrolipoyllysine-residue acetyltransferase): sucB (ABMV07_09155).
  2-Oxoglutarate => Succinyl-CoA. 2-Oxoglutarate + CoA + NAD+ <=> Succinyl-CoA + CO2 + NADH + H+ (R08549, EC 1.2.1.105). Catalysed by dihydrolipoyl dehydrogenase: lpdA; multifunctional 2-oxoglutarate metabolism enzyme: ABMV07_05480.
  alpha-D-Glucose 6-phosphate <=> beta-D-Fructose 6-phosphate (R02740, EC 5.3.1.9). Catalysed by glucose-6-phosphate isomerase: pgi.
  L-Serine => Ammonia + Pyruvate. L-Serine <=> Pyruvate + Ammonia (R00220, EC 4.3.1.17, 4.3.1.19). Catalysed by L-serine dehydratase: ABMV07_02430, ABMV07_07580; threonine dehydratase: ilvA (ABMV07_08860).
  D-Gluconic acid => 6-Phospho-D-gluconate. ATP + D-Gluconic acid <=> ADP + 6-Phospho-D-gluconate (R01737, EC 2.7.1.12). Catalysed by gluconokinase: ABMV07_01160.

Modules complete in this genome
  Serine biosynthesis, glycerate-3P => serine (M00020)
  Cysteine biosynthesis, serine => cysteine (M00021)
  Citrate cycle, first carbon oxidation, oxaloacetate => 2-oxoglutarate (M00010)
  Citrate cycle, second carbon oxidation, 2-oxoglutarate => oxaloacetate (M00011)
  Glycolysis, core module involving three-carbon compounds (M00002)
  Pentose phosphate pathway (Pentose phosphate cycle) (M00004)
  PRPP biosynthesis, ribose-5P => PRPP (M00005)
  Pentose phosphate pathway, oxidative phase, glucose-6P => ribulose-5P (M00006)
  Glycolysis (Embden-Meyerhof pathway), glucose => pyruvate (M00001)
  Pentose phosphate pathway, non-oxidative phase, fructose-6P => ribose-5P (M00007)
  Citrate cycle (TCA cycle, Krebs cycle) (M00009)
  Propanoyl-CoA metabolism, propanoyl-CoA => succinyl-CoA (M00741)
  Phosphate acetyltransferase-acetate kinase pathway, acetyl-CoA => acetate (M00579)
  CAM (Crassulacean acid metabolism), dark (M00168)
  Pyruvate oxidation, pyruvate => acetyl-CoA (M00307)
